pyrimidine ribonucleosides salvage III in Roseicyclus elongatus
Subsystem of Roseibacterium-elongatum (paromita98/RECONSTRUCTION-OF-GENOME-SCALE-METABOLIC-MODEL), a genome-scale metabolic model of Roseicyclus elongatus. It holds 5 reactions and 2 genes.

- H2O + H+ + Cytosine => NH3 + Uracil in the cytosol. Cytosine aminohydrolase (EC 3.5.4.1), encoded by NZ_CP004372_1_2244049_2242805.
- H2O + Uridine <=> Uracil + D-Ribose in the cytosol. Uridine ribohydrolase (EC 3.2.2.3), encoded by NZ_CP004372_1_3087708_3086776.
- H2O + Uridine <=> Uracil + beta-D-Ribofuranose in the cytosol. Uridine ribohydrolase (EC 3.2.2.3), encoded by NZ_CP004372_1_3087708_3086776.
- H2O + H+ + 5-Methylcytosine => NH3 + Thymine in the cytosol. 5-Methylcytosine aminohydrolase (EC 3.5.4.1), encoded by NZ_CP004372_1_2244049_2242805.
- H2O + H+ + Creatinine => NH3 + N-Methylhydantoin in the cytosol. Creatinine iminohydrolase (EC 3.5.4.21), encoded by NZ_CP004372_1_2244049_2242805.

Genes: NZ_CP004372_1_2244049_2242805, NZ_CP004372_1_3087708_3086776